# Cardiolipin Biosynthesis CL(8:0/17:0/i-17:0/18:0) (SMP0302141)

Organism: Mus musculus
Category: Metabolite Pathway / Metabolic

## Summary
Cardiolipin (CL) is an important component of the inner mitochondrial membrane where it constitutes about 20% of the total lipid composition. It is essential for the optimal function of numerous enzymes that are involved in mitochondrial energy metabolism (Wikipedia). Cardiolipin biosynthesis occurs mainly in the mitochondria, but there also exists an alternative synthesis route for CDP-diacylglycerol that takes place in the endoplasmic reticulum. This second route may supplement this pathway. All membrane-localized enzymes are coloured dark green in the image. First, dihydroxyacetone phosphate (or glycerone phosphate) from glycolysis is used by the cytosolic enzyme glycerol-3-phosphate dehydrogenase [NAD(+)] to synthesize sn-glycerol 3-phosphate. Second, the mitochondrial outer membrane enzyme glycerol-3-phosphate acyltransferase esterifies an acyl-group to the sn-1 position of sn-glycerol 3-phosphate to form 1-acyl-sn-glycerol 3-phosphate (lysophosphatidic acid or LPA). Third, the enzyme 1-acyl-sn-glycerol-3-phosphate acyltransferase converts LPA into phosphatidic acid (PA or 1,2-diacyl-sn-glycerol 3-phosphate) by esterifying an acyl-group to the sn-2 position of the glycerol backbone. PA is then transferred to the inner mitochondrial membrane to continue cardiolipin synthesis. Fourth, magnesium-dependent phosphatidate cytidylyltransferase catalyzes the conversion of PA into CDP-diacylglycerol. Fifth, CDP-diacylglycerol--glycerol-3-phosphate 3-phosphatidyltransferase synthesizes phosphatidylglycerophosphate (PGP). Sixth, phosphatidylglycerophosphatase and protein-tyrosine phosphatase dephosphorylates PGP to form phosphatidylglycerol (PG). Last, cardiolipin synthase catalyzes the synthesis of cardiolipin by transferring a phosphatidyl group from a second CDP-diacylglycerol to PG. It requires a divalent metal cation cofactor.

## References
PMID 3027100, PMID 3755721, PMID 3015943, PMID 1721057, PMID 16682971, PMID 16141072